workspaceWorkingMsiModel25Aug (franciscozorrilla/Chalmers-iGEM2018): Oxidative phosphorylation
Organism: an organism or community that the file does not name
6 reactions.

1. HMR_3975, EC 3.6.1.1
   H2O + PPi → 2 Pi  (system)

2. HMR_6911, EC 1.5.5.1
   FADH2 + ubiquinone ⇌ FAD + ubiquinol  (system)

3. HMR_6916, EC 3.6.1.3, 3.6.1.5, 3.6.3.1, 3.6.3.10, 3.6.3.14, 3.6.3.9, 3.6.4.3, 3.6.4.4, 3.6.4.6, 3.6.4.12, 3.6.4.13
   ADP + Pi → ATP + H2O  (system) Closed in the default model.

4. HMR_6921, EC 1.6.5.3
   H+ + NADH + ubiquinone → NAD+ + ubiquinol  (system)

5. HMR_6914, EC 1.9.3.1
   4 ferrocytochrome C + 4 H+ + O2 → 4 ferricytochrome C + 2 H2O  (system)

6. HMR_6918, EC 1.10.2.2
   2 ferricytochrome C + ubiquinol → 2 ferrocytochrome C + 2 H+ + ubiquinone  (system)